# Biosynthesis of amino acids - Vibrio vulnificus CMCP6
KEGG pathway vvu01230
Organism: Vibrio vulnificus CMCP6 (Prokaryotes > Bacteria > other Gammaproteobacteria > Vibrio)
Derived from the reference map by orthology, which does not show that the pathway is active here.
Class: Pathway map

[Valine/isoleucine biosynthesis, pyruvate => valine / 2-oxobutanoate => isoleucine (module M00019, complete in this genome)]
1. Pyruvate => (S)-2-Acetolactate. (S)-2-Acetolactate + CO2 <=> 2 Pyruvate (R00226, EC 2.2.1.6). Catalysed by acetolactate synthase I/II/III large subunit: ilvB (VV1_0648), ilvB (VV1_1032); acetolactate synthase I/III small subunit: ilvN (VV1_0647); acetolactate synthase II small subunit: VV1_1031.
2. (S)-2-Acetolactate <=> 3-Hydroxy-3-methyl-2-oxobutanoic acid (R05071, EC 1.1.1.86). Catalysed by ketol-acid reductoisomerase: ilvC (VV1_1077).
3. 3-Hydroxy-3-methyl-2-oxobutanoic acid => (R)-2,3-Dihydroxy-3-methylbutanoate. (R)-2,3-Dihydroxy-3-methylbutanoate + NADP+ <=> 3-Hydroxy-3-methyl-2-oxobutanoic acid + NADPH + H+ (R04440, EC 1.1.1.86). Catalysed by ketol-acid reductoisomerase: ilvC.
* Alternative to steps 2-3: (S)-2-Acetolactate => (R)-2,3-Dihydroxy-3-methylbutanoate. (R)-2,3-Dihydroxy-3-methylbutanoate + NADP+ <=> (S)-2-Acetolactate + NADPH + H+ (R04439, EC 1.1.1.86). Catalysed by ketol-acid reductoisomerase: ilvC.
4. (R)-2,3-Dihydroxy-3-methylbutanoate => 3-Methyl-2-oxobutanoic acid. (R)-2,3-Dihydroxy-3-methylbutanoate <=> 3-Methyl-2-oxobutanoic acid + H2O (R04441, EC 4.2.1.9). Catalysed by dihydroxy-acid dehydratase: ilvD (VV1_1029).
5. 3-Methyl-2-oxobutanoic acid <=> L-Valine. L-Valine + 2-Oxoglutarate <=> 3-Methyl-2-oxobutanoic acid + L-Glutamate (R01214, EC 2.6.1.42). Catalysed by branched-chain amino acid aminotransferase: ilvE (VV1_1030).
6. New starting compound: 2-Oxobutanoate => (S)-2-Aceto-2-hydroxybutanoate. Pyruvate + 2-Oxobutanoate <=> (S)-2-Aceto-2-hydroxybutanoate + CO2 (R08648, EC 2.2.1.6). Catalysed by acetolactate synthase I/II/III large subunit: ilvB; acetolactate synthase I/III small subunit: ilvN; acetolactate synthase II small subunit: VV1_1031.
7. (S)-2-Aceto-2-hydroxybutanoate <=> (R)-3-Hydroxy-3-methyl-2-oxopentanoate (R05069, EC 1.1.1.86). Catalysed by ketol-acid reductoisomerase: ilvC.
8. (R)-3-Hydroxy-3-methyl-2-oxopentanoate => (R)-2,3-Dihydroxy-3-methylpentanoate. (R)-2,3-Dihydroxy-3-methylpentanoate + NADP+ <=> (R)-3-Hydroxy-3-methyl-2-oxopentanoate + NADPH + H+ (R05068, EC 1.1.1.86). Catalysed by ketol-acid reductoisomerase: ilvC.
9. (R)-2,3-Dihydroxy-3-methylpentanoate => (S)-3-Methyl-2-oxopentanoic acid. (R)-2,3-Dihydroxy-3-methylpentanoate <=> (S)-3-Methyl-2-oxopentanoic acid + H2O (R05070, EC 4.2.1.9). Catalysed by dihydroxy-acid dehydratase: ilvD.
10. (S)-3-Methyl-2-oxopentanoic acid <=> L-Isoleucine. L-Isoleucine + 2-Oxoglutarate <=> (S)-3-Methyl-2-oxopentanoic acid + L-Glutamate (R02199, EC 2.6.1.42). Catalysed by branched-chain amino acid aminotransferase: ilvE.

[Lysine biosynthesis, succinyl-DAP pathway, aspartate => lysine (module M00016, complete in this genome)]
1. L-Aspartate => 4-Phospho-L-aspartate. ATP + L-Aspartate <=> ADP + 4-Phospho-L-aspartate (R00480, EC 2.7.2.4). Catalysed by aspartate kinase: VV1_1424, VV1_1594; bifunctional aspartokinase / homoserine dehydrogenase 1: VV1_0545; bifunctional aspartokinase / homoserine dehydrogenase 2: VV1_1365.
2. 4-Phospho-L-aspartate => L-Aspartate 4-semialdehyde. L-Aspartate 4-semialdehyde + Orthophosphate + NADP+ <=> 4-Phospho-L-aspartate + NADPH + H+ (R02291, EC 1.2.1.11). Catalysed by aspartate-semialdehyde dehydrogenase: asd (VV1_1989), asd (VV1_3115).
3. L-Aspartate 4-semialdehyde => (2S,4S)-4-Hydroxy-2,3,4,5-tetrahydrodipicolinate. L-Aspartate 4-semialdehyde + Pyruvate <=> (2S,4S)-4-Hydroxy-2,3,4,5-tetrahydrodipicolinate + H2O (R10147, EC 4.3.3.7). Catalysed by 4-hydroxy-tetrahydrodipicolinate synthase: dapA (VV1_1912).
4. (2S,4S)-4-Hydroxy-2,3,4,5-tetrahydrodipicolinate => 2,3,4,5-Tetrahydrodipicolinate. 2,3,4,5-Tetrahydrodipicolinate + NAD+ + H2O <=> (2S,4S)-4-Hydroxy-2,3,4,5-tetrahydrodipicolinate + NADH + H+ (R04198, EC 1.17.1.8). Catalysed by 4-hydroxy-tetrahydrodipicolinate reductase: dapB (VV1_0567). Alternatively: 2,3,4,5-Tetrahydrodipicolinate + NADP+ + H2O <=> (2S,4S)-4-Hydroxy-2,3,4,5-tetrahydrodipicolinate + NADPH + H+ (R04199, EC 1.17.1.8). Catalysed by 4-hydroxy-tetrahydrodipicolinate reductase: dapB.
5. 2,3,4,5-Tetrahydrodipicolinate => N-Succinyl-2-L-amino-6-oxoheptanedioate. Succinyl-CoA + 2,3,4,5-Tetrahydrodipicolinate + H2O <=> CoA + N-Succinyl-2-L-amino-6-oxoheptanedioate (R04365, EC 2.3.1.117). Catalysed by 2,3,4,5-tetrahydropyridine-2,6-dicarboxylate N-succinyltransferase: VV1_1790.
6. N-Succinyl-2-L-amino-6-oxoheptanedioate => N-Succinyl-LL-2,6-diaminoheptanedioate. N-Succinyl-LL-2,6-diaminoheptanedioate + 2-Oxoglutarate <=> N-Succinyl-2-L-amino-6-oxoheptanedioate + L-Glutamate (R04475, EC 2.6.1.17). Catalysed by acetylornithine/N-succinyldiaminopimelate aminotransferase: VV1_1313.
7. N-Succinyl-LL-2,6-diaminoheptanedioate => LL-2,6-Diaminoheptanedioate. N-Succinyl-LL-2,6-diaminoheptanedioate + H2O <=> Succinate + LL-2,6-Diaminoheptanedioate (R02734, EC 3.5.1.18). Catalysed by succinyl-diaminopimelate desuccinylase: dapE (VV1_1916).
8. LL-2,6-Diaminoheptanedioate <=> meso-2,6-Diaminoheptanedioate (R02735, EC 5.1.1.7). Catalysed by diaminopimelate epimerase: dapF (VV1_1127).
9. meso-2,6-Diaminoheptanedioate => L-Lysine. meso-2,6-Diaminoheptanedioate <=> L-Lysine + CO2 (R00451, EC 4.1.1.20). Catalysed by diaminopimelate decarboxylase: lysA (VV1_1126).

[Methionine biosynthesis, aspartate => homoserine => methionine (module M00017, complete in this genome)]
1. L-Aspartate => 4-Phospho-L-aspartate. Reaction R00480 (VV1_1424, VV1_1594, VV1_0545, VV1_1365), as in step 1 of module M00016.
2. 4-Phospho-L-aspartate => L-Aspartate 4-semialdehyde. Reaction R02291 (asd), as in step 2 of module M00016.
3. L-Aspartate 4-semialdehyde => L-Homoserine. L-Homoserine + NAD+ <=> L-Aspartate 4-semialdehyde + NADH + H+ (R01773, EC 1.1.1.3). Catalysed by bifunctional aspartokinase / homoserine dehydrogenase 1: VV1_0545; bifunctional aspartokinase / homoserine dehydrogenase 2: VV1_1365. Alternatively: L-Homoserine + NADP+ <=> L-Aspartate 4-semialdehyde + NADPH + H+ (R01775, EC 1.1.1.3). Catalysed by bifunctional aspartokinase / homoserine dehydrogenase 1: VV1_0545; bifunctional aspartokinase / homoserine dehydrogenase 2: VV1_1365.
4. L-Homoserine => O-Succinyl-L-homoserine. Succinyl-CoA + L-Homoserine <=> CoA + O-Succinyl-L-homoserine (R01777, EC 2.3.1.46). Catalysed by homoserine O-succinyltransferase/O-acetyltransferase: metA (VV1_2772).
5. O-Succinyl-L-homoserine => L-Cystathionine. O-Succinyl-L-homoserine + L-Cysteine <=> L-Cystathionine + Succinate (R03260, EC 2.5.1.48). Catalysed by cystathionine gamma-synthase: metB (VV1_1364).
6. From the product of step 3: L-Homoserine => O-Phospho-L-homoserine. ATP + L-Homoserine <=> ADP + O-Phospho-L-homoserine (R01771, EC 2.7.1.39). Catalysed by homoserine kinase: thrB (VV1_0544).
7. O-Phospho-L-homoserine => L-Cystathionine. Reaction R13363. No gene is listed for this step.
8. L-Cystathionine => L-Homocysteine. L-Cystathionine + H2O <=> L-Homocysteine + Ammonia + Pyruvate (R01286, EC 4.4.1.13). Catalysed by cysteine-S-conjugate beta-lyase: metC (VV1_2872); cysteine-S-conjugate beta-lyase: VV2_1062.
9. L-Homocysteine => L-Methionine. 5-Methyltetrahydrofolate + L-Homocysteine <=> Tetrahydrofolate + L-Methionine (R00946, EC 2.1.1.13). Catalysed by 5-methyltetrahydrofolate--homocysteine methyltransferase: metH (VV1_1423). Alternatively: 5-Methyltetrahydropteroyltri-L-glutamate + L-Homocysteine <=> Tetrahydropteroyltri-L-glutamate + L-Methionine (R04405, EC 2.1.1.14). Catalysed by 5-methyltetrahydropteroyltriglutamate--homocysteine methyltransferase: metE (VV1_2219), VV2_0996.

[Histidine biosynthesis, PRPP => histidine (module M00026, complete in this genome)]
1. 5-Phospho-alpha-D-ribose 1-diphosphate => 1-(5-Phospho-D-ribosyl)-ATP. 1-(5-Phospho-D-ribosyl)-ATP + Diphosphate <=> ATP + 5-Phospho-alpha-D-ribose 1-diphosphate (R01071, EC 2.4.2.17). Catalysed by ATP phosphoribosyltransferase: hisG (VV1_2920).
2. 1-(5-Phospho-D-ribosyl)-ATP => Phosphoribosyl-AMP. 1-(5-Phospho-D-ribosyl)-ATP + H2O <=> Phosphoribosyl-AMP + Diphosphate (R04035, EC 3.6.1.31). Catalysed by phosphoribosyl-AMP cyclohydrolase / phosphoribosyl-ATP pyrophosphohydrolase: VV1_2913.
3. Phosphoribosyl-AMP => 5-(5-Phospho-D-ribosylaminoformimino)-1-(5-phosphoribosyl)-imidazole-4-carboxamide. Phosphoribosyl-AMP + H2O <=> 5-(5-Phospho-D-ribosylaminoformimino)-1-(5-phosphoribosyl)-imidazole-4-carboxamide (R04037, EC 3.5.4.19). Catalysed by phosphoribosyl-AMP cyclohydrolase / phosphoribosyl-ATP pyrophosphohydrolase: VV1_2913.
4. 5-(5-Phospho-D-ribosylaminoformimino)-1-(5-phosphoribosyl)-imidazole-4-carboxamide <=> N-(5'-Phospho-D-1'-ribulosylformimino)-5-amino-1-(5''-phospho-D-ribosyl)-4-imidazolecarboxamide (R04640, EC 5.3.1.16). Catalysed by phosphoribosylformimino-5-aminoimidazole carboxamide ribotide isomerase: hisA (VV1_2915).
5. N-(5'-Phospho-D-1'-ribulosylformimino)-5-amino-1-(5''-phospho-D-ribosyl)-4-imidazolecarboxamide => D-erythro-1-(Imidazol-4-yl)glycerol 3-phosphate. N-(5'-Phospho-D-1'-ribulosylformimino)-5-amino-1-(5''-phospho-D-ribosyl)-4-imidazolecarboxamide + L-Glutamine <=> D-erythro-1-(Imidazol-4-yl)glycerol 3-phosphate + 1-(5'-Phosphoribosyl)-5-amino-4-imidazolecarboxamide + L-Glutamate (R04558, EC 4.3.2.10). Catalysed by imidazole glycerol-phosphate synthase subunit HisF: VV1_2914; imidazole glycerol-phosphate synthase subunit HisH: hisH (VV1_2916).
6. D-erythro-1-(Imidazol-4-yl)glycerol 3-phosphate => 3-(Imidazol-4-yl)-2-oxopropyl phosphate. D-erythro-1-(Imidazol-4-yl)glycerol 3-phosphate <=> 3-(Imidazol-4-yl)-2-oxopropyl phosphate + H2O (R03457, EC 4.2.1.19). Catalysed by imidazoleglycerol-phosphate dehydratase / histidinol-phosphatase: VV1_2917.
7. 3-(Imidazol-4-yl)-2-oxopropyl phosphate => L-Histidinol phosphate. L-Histidinol phosphate + 2-Oxoglutarate <=> 3-(Imidazol-4-yl)-2-oxopropyl phosphate + L-Glutamate (R03243, EC 2.6.1.9). Catalysed by histidinol-phosphate aminotransferase: hisC (VV1_2918).
8. L-Histidinol phosphate => L-Histidinol. L-Histidinol phosphate + H2O <=> L-Histidinol + Orthophosphate (R03013, EC 3.1.3.15). Catalysed by imidazoleglycerol-phosphate dehydratase / histidinol-phosphatase: VV1_2917.
9. L-Histidinol => L-Histidinal. L-Histidinol + NAD+ <=> L-Histidinal + NADH + H+ (R03012, EC 1.1.1.23). Catalysed by histidinol dehydrogenase: VV1_2919.
10. L-Histidinal => L-Histidine. L-Histidinal + H2O + NAD+ <=> L-Histidine + NADH + H+ (R01163, EC 1.1.1.23). Catalysed by histidinol dehydrogenase: VV1_2919.

[Shikimate pathway, phosphoenolpyruvate + erythrose-4P => chorismate (module M00022, complete in this genome)]
1. Phosphoenolpyruvate + D-Erythrose 4-phosphate => 2-Dehydro-3-deoxy-D-arabino-heptonate 7-phosphate. Phosphoenolpyruvate + D-Erythrose 4-phosphate + H2O <=> 2-Dehydro-3-deoxy-D-arabino-heptonate 7-phosphate + Orthophosphate (R01826, EC 2.5.1.54). Catalysed by 3-deoxy-7-phosphoheptulonate synthase: VV1_0495, VV1_2654, VV2_0558, VV2_0833.
2. 2-Dehydro-3-deoxy-D-arabino-heptonate 7-phosphate => 3-Dehydroquinate. 2-Dehydro-3-deoxy-D-arabino-heptonate 7-phosphate <=> 3-Dehydroquinate + Orthophosphate (R03083, EC 4.2.3.4). Catalysed by 3-dehydroquinate synthase: aroB (VV1_1383).
3. 3-Dehydroquinate => 3-Dehydroshikimate. 3-Dehydroquinate <=> 3-Dehydroshikimate + H2O (R03084, EC 4.2.1.10). Catalysed by 3-dehydroquinate dehydratase II: aroQ (VV1_1236).
4. 3-Dehydroshikimate => Shikimate. Shikimate + NADP+ <=> 3-Dehydroshikimate + NADPH + H+ (R02413, EC 1.1.1.25). Catalysed by shikimate dehydrogenase: VV1_1057.
5. Shikimate => Shikimate 3-phosphate. ATP + Shikimate <=> ADP + Shikimate 3-phosphate (R02412, EC 2.7.1.71). Catalysed by shikimate kinase: VV1_1382.
6. Shikimate 3-phosphate => 5-O-(1-Carboxyvinyl)-3-phosphoshikimate. Phosphoenolpyruvate + Shikimate 3-phosphate <=> Orthophosphate + 5-O-(1-Carboxyvinyl)-3-phosphoshikimate (R03460, EC 2.5.1.19). Catalysed by 3-phosphoshikimate 1-carboxyvinyltransferase: aroA (VV1_2127).
7. 5-O-(1-Carboxyvinyl)-3-phosphoshikimate => Chorismate. 5-O-(1-Carboxyvinyl)-3-phosphoshikimate <=> Chorismate + Orthophosphate (R01714, EC 4.2.3.5). Catalysed by chorismate synthase: aroC (VV1_1981).

[Tryptophan biosynthesis, chorismate => tryptophan (module M00023, complete in this genome)]
1. Chorismate => Anthranilate. Chorismate + Ammonia <=> Anthranilate + Pyruvate + H2O (R00985, EC 4.1.3.27). Catalysed by anthranilate synthase component I: trpE (VV1_3064); anthranilate synthase component II: VV1_3065. Alternatively: Chorismate + L-Glutamine <=> Anthranilate + Pyruvate + L-Glutamate (R00986, EC 4.1.3.27). Catalysed by anthranilate synthase component I: trpE; anthranilate synthase component II: VV1_3065.
2. Anthranilate => N-(5-Phospho-D-ribosyl)anthranilate. N-(5-Phospho-D-ribosyl)anthranilate + Diphosphate <=> Anthranilate + 5-Phospho-alpha-D-ribose 1-diphosphate (R01073, EC 2.4.2.18). Catalysed by anthranilate phosphoribosyltransferase: VV1_3066.
3. N-(5-Phospho-D-ribosyl)anthranilate <=> 1-(2-Carboxyphenylamino)-1-deoxy-D-ribulose 5-phosphate (R03509, EC 5.3.1.24). Catalysed by indole-3-glycerol phosphate synthase / phosphoribosylanthranilate isomerase: VV1_3067.
4. 1-(2-Carboxyphenylamino)-1-deoxy-D-ribulose 5-phosphate => Indoleglycerol phosphate. 1-(2-Carboxyphenylamino)-1-deoxy-D-ribulose 5-phosphate <=> Indoleglycerol phosphate + CO2 + H2O (R03508, EC 4.1.1.48). Catalysed by indole-3-glycerol phosphate synthase / phosphoribosylanthranilate isomerase: VV1_3067.
5. Indoleglycerol phosphate => L-Tryptophan. L-Serine + Indoleglycerol phosphate <=> L-Tryptophan + D-Glyceraldehyde 3-phosphate + H2O (R02722, EC 4.2.1.20). Catalysed by tryptophan synthase alpha chain: trpA (VV1_3069); tryptophan synthase beta chain: trpB (VV1_3068).

[Glycolysis, core module involving three-carbon compounds (module M00002, complete in this genome)]
1. Glycerone phosphate <=> D-Glyceraldehyde 3-phosphate. D-Glyceraldehyde 3-phosphate <=> Glycerone phosphate (R01015, EC 5.3.1.1). Catalysed by triosephosphate isomerase (TIM): tpiA (VV1_1343).
2. D-Glyceraldehyde 3-phosphate <=> 3-Phospho-D-glyceroyl phosphate. D-Glyceraldehyde 3-phosphate + Orthophosphate + NAD+ <=> 3-Phospho-D-glyceroyl phosphate + NADH + H+ (R01061, EC 1.2.1.12). Catalysed by glyceraldehyde 3-phosphate dehydrogenase (phosphorylating): gap (VV1_3140), gap (VV2_0764).
3. 3-Phospho-D-glyceroyl phosphate <=> 3-Phospho-D-glycerate. ATP + 3-Phospho-D-glycerate <=> ADP + 3-Phospho-D-glyceroyl phosphate (R01512, EC 2.7.2.3). Catalysed by phosphoglycerate kinase: VV1_1540.
4. 3-Phospho-D-glycerate <=> 2-Phospho-D-glycerate. 2-Phospho-D-glycerate <=> 3-Phospho-D-glycerate (R01518, EC 5.4.2.12). Catalysed by 2,3-bisphosphoglycerate-independent phosphoglycerate mutase: gpmI (VV1_1281).
5. 2-Phospho-D-glycerate <=> Phosphoenolpyruvate. 2-Phospho-D-glycerate <=> Phosphoenolpyruvate + H2O (R00658, EC 4.2.1.11). Catalysed by enolase 1/2/3: eno (VV1_1579).
6. Phosphoenolpyruvate => Pyruvate. ATP + Pyruvate <=> ADP + Phosphoenolpyruvate (R00200, EC 2.7.1.40). Catalysed by pyruvate kinase: pyk (VV1_0644), pyk (VV1_2992), pyk (VV2_0206).

[Ornithine biosynthesis, glutamate => ornithine (module M00028, complete in this genome)]
1. L-Glutamate => N-Acetyl-L-glutamate. Acetyl-CoA + L-Glutamate <=> CoA + N-Acetyl-L-glutamate (R00259, EC 2.3.1.1). Catalysed by argininosuccinate lyase / amino-acid N-acetyltransferase: argH (VV1_1374); amino-acid N-acetyltransferase: argA (VV1_1799); N-acetylglutamate synthase: VV2_0868.
2. N-Acetyl-L-glutamate => N-Acetyl-L-glutamate 5-phosphate. ATP + N-Acetyl-L-glutamate <=> ADP + N-Acetyl-L-glutamate 5-phosphate (R02649, EC 2.7.2.8). Catalysed by acetylglutamate kinase: VV1_1372.
3. N-Acetyl-L-glutamate 5-phosphate => N-Acetyl-L-glutamate 5-semialdehyde. N-Acetyl-L-glutamate 5-semialdehyde + Orthophosphate + NADP+ <=> N-Acetyl-L-glutamate 5-phosphate + NADPH + H+ (R03443, EC 1.2.1.38). Catalysed by N-acetyl-gamma-glutamyl-phosphate reductase: argC (VV1_1371).
4. N-Acetyl-L-glutamate 5-semialdehyde => N-Acetylornithine. N-Acetylornithine + 2-Oxoglutarate <=> N-Acetyl-L-glutamate 5-semialdehyde + L-Glutamate (R02283, EC 2.6.1.11). Catalysed by acetylornithine/N-succinyldiaminopimelate aminotransferase: VV1_1313.
5. N-Acetylornithine => L-Ornithine. N-Acetylornithine + H2O <=> Acetate + L-Ornithine (R00669, EC 3.5.1.16). Catalysed by acetylornithine deacetylase: argE (VV1_1370).

[Pentose phosphate pathway, non-oxidative phase, fructose-6P => ribose-5P (module M00007, complete in this genome)]
1. D-Fructose 6-phosphate + D-Glyceraldehyde 3-phosphate <=> D-Erythrose 4-phosphate + D-Xylulose 5-phosphate (R01067, EC 2.2.1.1). Catalysed by transketolase: tkt (VV1_1537), tkt (VV2_0553).
2. D-Erythrose 4-phosphate + D-Fructose 6-phosphate <=> Sedoheptulose 7-phosphate + D-Glyceraldehyde 3-phosphate. Sedoheptulose 7-phosphate + D-Glyceraldehyde 3-phosphate <=> D-Erythrose 4-phosphate + D-Fructose 6-phosphate (R08575, EC 2.2.1.2). Catalysed by transaldolase: tal (VV2_0552).
3. Sedoheptulose 7-phosphate + D-Glyceraldehyde 3-phosphate <=> D-Ribose 5-phosphate + D-Xylulose 5-phosphate (R01641, EC 2.2.1.1). Catalysed by transketolase: tkt.
4. D-Xylulose 5-phosphate <=> D-Ribulose 5-phosphate. D-Ribulose 5-phosphate <=> D-Xylulose 5-phosphate (R01529, EC 5.1.3.1). Catalysed by ribulose-phosphate 3-epimerase: rpe (VV1_1386).
5. D-Ribulose 5-phosphate <=> D-Ribose 5-phosphate. D-Ribose 5-phosphate <=> D-Ribulose 5-phosphate (R01056, EC 5.3.1.6). Catalysed by ribose 5-phosphate isomerase A: rpiA (VV1_1547).

[Serine biosynthesis, glycerate-3P => serine (module M00020, complete in this genome)]
1. 3-Phospho-D-glycerate <=> 3-Phosphonooxypyruvate. 3-Phospho-D-glycerate + NAD+ <=> 3-Phosphonooxypyruvate + NADH + H+ (R01513, EC 1.1.1.95). Catalysed by D-3-phosphoglycerate dehydrogenase / 2-oxoglutarate reductase: VV1_1546, VV2_0975.
2. 3-Phosphonooxypyruvate <=> O-Phospho-L-serine. O-Phospho-L-serine + 2-Oxoglutarate <=> 3-Phosphonooxypyruvate + L-Glutamate (R04173, EC 2.6.1.52). Catalysed by phosphoserine aminotransferase: serC (VV1_2813).
3. O-Phospho-L-serine => L-Serine. O-Phospho-L-serine + H2O <=> L-Serine + Orthophosphate (R00582, EC 3.1.3.3). Catalysed by phosphoserine phosphatase: serB (VV1_1730).

[Phenylalanine biosynthesis, chorismate => phenylpyruvate => phenylalanine (module M00024, complete in this genome)]
1. Chorismate <=> Prephenate (R01715, EC 5.4.99.5). Catalysed by chorismate mutase / prephenate dehydratase: VV1_0487; chorismate mutase / prephenate dehydrogenase: VV1_0494.
2. Prephenate => Phenylpyruvate. Prephenate <=> Phenylpyruvate + H2O + CO2 (R01373, EC 4.2.1.51, 4.2.1.91). Catalysed by cyclohexadienyl dehydratase: VV1_1025; chorismate mutase / prephenate dehydratase: VV1_0487.
3. Phenylpyruvate => L-Phenylalanine. L-Phenylalanine + 2-Oxoglutarate <=> Phenylpyruvate + L-Glutamate (R00694, EC 2.6.1.1, 2.6.1.57, 2.6.1.9). Catalysed by aspartate aminotransferase: VV2_0334; histidinol-phosphate aminotransferase: hisC; aromatic-amino-acid transaminase: VV1_2248.

[Tyrosine biosynthesis, chorismate => HPP => tyrosine (module M00025, complete in this genome)]
1. Chorismate => Prephenate. Reaction R01715 (VV1_0487, VV1_0494), as in step 1 of module M00024.
2. Prephenate => 3-(4-Hydroxyphenyl)pyruvate. Prephenate + NAD+ <=> 3-(4-Hydroxyphenyl)pyruvate + CO2 + NADH + H+ (R01728, EC 1.3.1.12). Catalysed by chorismate mutase / prephenate dehydrogenase: VV1_0494.
3. 3-(4-Hydroxyphenyl)pyruvate => L-Tyrosine. L-Tyrosine + 2-Oxoglutarate <=> 3-(4-Hydroxyphenyl)pyruvate + L-Glutamate (R00734, EC 2.6.1.1, 2.6.1.57, 2.6.1.9). Catalysed by aspartate aminotransferase: VV2_0334; histidinol-phosphate aminotransferase: hisC; aromatic-amino-acid transaminase: VV1_2248.

[Citrate cycle, first carbon oxidation, oxaloacetate => 2-oxoglutarate (module M00010, complete in this genome)]
1. Oxaloacetate + Acetyl-CoA => Citrate. Citrate + CoA <=> Acetyl-CoA + H2O + Oxaloacetate (R00351, EC 2.3.3.1, 2.3.3.5). Catalysed by citrate synthase: gltA (VV1_0162); 2-methylcitrate synthase: VV1_2731.
2. Citrate => Isocitrate. Citrate <=> cis-Aconitate + H2O (R01325, EC 4.2.1.3). Catalysed by aconitate hydratase 2 / 2-methylisocitrate dehydratase: acnB (VV1_1653). Then: Isocitrate <=> cis-Aconitate + H2O (R01900, EC 4.2.1.3). Catalysed by aconitate hydratase 2 / 2-methylisocitrate dehydratase: acnB. Alternatively: Citrate <=> Isocitrate (R01324, EC 4.2.1.3). Catalysed by aconitate hydratase 2 / 2-methylisocitrate dehydratase: acnB.
3. Isocitrate => 2-Oxoglutarate. Isocitrate + NADP+ <=> Oxalosuccinate + NADPH + H+ (R01899, EC 1.1.1.42). Catalysed by isocitrate dehydrogenase: VV1_2118. Then: Oxalosuccinate <=> 2-Oxoglutarate + CO2 (R00268, EC 1.1.1.42). Catalysed by isocitrate dehydrogenase: VV1_2118. Alternatively: Isocitrate + NADP+ <=> 2-Oxoglutarate + CO2 + NADPH + H+ (R00267, EC 1.1.1.42). Catalysed by isocitrate dehydrogenase: VV1_2118.

[Proline biosynthesis, glutamate => proline (module M00015, complete in this genome)]
1. L-Glutamate => L-Glutamyl 5-phosphate. ATP + L-Glutamate <=> ADP + L-Glutamyl 5-phosphate (R00239, EC 2.7.2.11). Catalysed by glutamate 5-kinase: VV1_0326.
2. L-Glutamyl 5-phosphate => L-Glutamate 5-semialdehyde. L-Glutamate 5-semialdehyde + Orthophosphate + NADP+ <=> L-Glutamyl 5-phosphate + NADPH + H+ (R03313, EC 1.2.1.41). Catalysed by glutamate-5-semialdehyde dehydrogenase: VV1_0325.
3. L-Glutamate 5-semialdehyde => (S)-1-Pyrroline-5-carboxylate. L-Glutamate 5-semialdehyde <=> (S)-1-Pyrroline-5-carboxylate + H2O (R03314). Non-enzymatic.
4. (S)-1-Pyrroline-5-carboxylate => L-Proline. L-Proline + NADP+ <=> (S)-1-Pyrroline-5-carboxylate + NADPH + H+ (R01251, EC 1.5.1.2). Catalysed by pyrroline-5-carboxylate reductase: proC (VV1_1524).

[Arginine biosynthesis, ornithine => arginine (module M00844, complete in this genome)]
1. Carbamoyl phosphate + L-Ornithine => L-Citrulline. Carbamoyl phosphate + L-Ornithine <=> Orthophosphate + L-Citrulline (R01398, EC 2.1.3.3). Catalysed by ornithine carbamoyltransferase: argF (VV1_1466).
2. L-Citrulline + L-Aspartate => N-(L-Arginino)succinate. ATP + L-Citrulline + L-Aspartate <=> AMP + Diphosphate + N-(L-Arginino)succinate (R01954, EC 6.3.4.5). Catalysed by argininosuccinate synthase: argG (VV1_1373).
3. N-(L-Arginino)succinate => L-Arginine + Fumarate. N-(L-Arginino)succinate <=> Fumarate + L-Arginine (R01086, EC 4.3.2.1). Catalysed by argininosuccinate lyase / amino-acid N-acetyltransferase: argH.

[Cysteine biosynthesis, serine => cysteine (module M00021, complete in this genome)]
1. L-Serine => O-Acetyl-L-serine. L-Serine + Acetyl-CoA <=> O-Acetyl-L-serine + CoA (R00586, EC 2.3.1.30). Catalysed by serine O-acetyltransferase: cysE (VV1_1276).
2. O-Acetyl-L-serine + Hydrogen sulfide => L-Cysteine. O-Acetyl-L-serine + Hydrogen sulfide <=> L-Cysteine + Acetate (R00897, EC 2.5.1.47). Catalysed by cysteine synthase: cysK (VV1_0209), VV1_3153.

[Isoleucine biosynthesis, pyruvate => 2-oxobutanoate (module M00535, partly present)]
1. Pyruvate => (R)-2-Methylmalate. Reaction R07399. No gene is listed for this step.
2. (R)-2-Methylmalate => 2-Methylmaleate. (R)-2-Methylmalate <=> 2-Methylmaleate + H2O (R03896, EC 4.2.1.35). Catalysed by 3-isopropylmalate/(R)-2-methylmalate dehydratase large subunit: VV1_0656; 3-isopropylmalate/(R)-2-methylmalate dehydratase small subunit: VV1_0657.
3. 2-Methylmaleate => D-erythro-3-Methylmalate. 2-Methylmaleate + H2O <=> D-erythro-3-Methylmalate (R03898, EC 4.2.1.35). Catalysed by 3-isopropylmalate/(R)-2-methylmalate dehydratase large subunit: VV1_0656; 3-isopropylmalate/(R)-2-methylmalate dehydratase small subunit: VV1_0657.
4. D-erythro-3-Methylmalate => 2-Oxobutanoate. 2-Oxobutanoate + CO2 + NADH + H+ <=> D-erythro-3-Methylmalate + NAD+ (R00994, EC 1.1.1.85). Catalysed by 3-isopropylmalate dehydrogenase: leuB (VV1_0655).

[Cysteine biosynthesis, methionine => cysteine (module M00609, partly present)]
1. L-Methionine => S-Adenosyl-L-methionine. Orthophosphate + Diphosphate + S-Adenosyl-L-methionine <=> ATP + L-Methionine + H2O (R00177, EC 2.5.1.6). Catalysed by S-adenosylmethionine synthetase: metK (VV1_1536).
2. S-Adenosyl-L-methionine => S-Adenosyl-L-homocysteine. Reaction R10404. No gene is listed for this step.
3. S-Adenosyl-L-homocysteine => S-Ribosyl-L-homocysteine. S-Adenosyl-L-homocysteine + H2O <=> S-Ribosyl-L-homocysteine + Adenine (R00194, EC 3.2.2.9). Catalysed by adenosylhomocysteine nucleosidase: mtnN (VV1_0558).
4. S-Ribosyl-L-homocysteine => L-Homocysteine. S-Ribosyl-L-homocysteine <=> (S)-4,5-Dihydroxypentane-2,3-dione + L-Homocysteine (R01291, EC 4.4.1.21). Catalysed by S-ribosylhomocysteine lyase: VV1_1608.
5. L-Homocysteine => L-Cystathionine. Reaction R10305. No gene is listed for this step.
6. L-Cystathionine => L-Cysteine. Reaction R01001. No gene is listed for this step.

[Formaldehyde assimilation, ribulose monophosphate pathway (module M00345, partly present)]
1. D-Ribulose 5-phosphate + Formaldehyde <=> D-arabino-Hex-3-ulose 6-phosphate. Reaction R05338. No gene is listed for this step.
2. D-arabino-Hex-3-ulose 6-phosphate <=> D-Fructose 6-phosphate. Reaction R05339. No gene is listed for this step.
3. D-Fructose 6-phosphate <=> D-Fructose 1,6-bisphosphate. ATP + D-Fructose 6-phosphate <=> ADP + D-Fructose 1,6-bisphosphate (R00756, EC 2.7.1.11). Catalysed by 6-phosphofructokinase 1: pfkA (VV1_1257).
4. D-Fructose 1,6-bisphosphate <=> D-Glyceraldehyde 3-phosphate. D-Fructose 1,6-bisphosphate <=> Glycerone phosphate + D-Glyceraldehyde 3-phosphate (R01068, EC 4.1.2.13). Catalysed by fructose-bisphosphate aldolase, class II: fbaA (VV1_1541).

[Further reactions]
* N-Acetyl-L-citrulline => L-Citrulline. N-Acetyl-L-citrulline + H2O <=> Acetate + L-Citrulline (R09107, EC 3.5.1.16). Catalysed by acetylornithine deacetylase: argE.
* L-Threonine => 2-Oxobutanoate. L-Threonine <=> 2-Oxobutanoate + Ammonia (R00996, EC 4.3.1.19). Catalysed by threonine dehydratase: ilvA (VV1_1028).
* O-Phospho-L-homoserine => L-Threonine. O-Phospho-L-homoserine + H2O <=> L-Threonine + Orthophosphate (R01466, EC 4.2.3.1). Catalysed by threonine synthase: thrC (VV1_0543).
* Prephenate => L-Arogenate. Oxaloacetate + L-Arogenate <=> L-Aspartate + Prephenate (R01731, EC 2.6.1.57). Catalysed by aromatic-amino-acid transaminase: VV1_2248.
* L-Arogenate => L-Phenylalanine. L-Arogenate <=> L-Phenylalanine + H2O + CO2 (R00691, EC 4.2.1.51, 4.2.1.91). Catalysed by cyclohexadienyl dehydratase: VV1_1025; chorismate mutase / prephenate dehydratase: VV1_0487.
* D-Ribose 5-phosphate => 5-Phospho-alpha-D-ribose 1-diphosphate. ATP + D-Ribose 5-phosphate <=> AMP + 5-Phospho-alpha-D-ribose 1-diphosphate (R01049, EC 2.7.6.1). Catalysed by ribose-phosphate pyrophosphokinase: VV1_0257.
* L-Aspartate 4-semialdehyde => L-2,4-Diaminobutanoate. L-Glutamate + L-Aspartate 4-semialdehyde <=> 2-Oxoglutarate + L-2,4-Diaminobutanoate (R06977, EC 2.6.1.76). Catalysed by diaminobutyrate-2-oxoglutarate transaminase: VV1_3050.
* 3-Methyl-2-oxobutanoic acid => alpha-Isopropylmalate. alpha-Isopropylmalate + CoA <=> Acetyl-CoA + 3-Methyl-2-oxobutanoic acid + H2O (R01213, EC 2.3.3.13). Catalysed by 2-isopropylmalate synthase: leuA (VV1_0654).
* alpha-Isopropylmalate => (2R,3S)-3-Isopropylmalate. (2R,3S)-3-Isopropylmalate <=> alpha-Isopropylmalate (R10170, EC 4.2.1.33). Catalysed by 3-isopropylmalate/(R)-2-methylmalate dehydratase large subunit: VV1_0656; 3-isopropylmalate/(R)-2-methylmalate dehydratase small subunit: VV1_0657.
* (2R,3S)-3-Isopropylmalate => 4-Methyl-2-oxopentanoate. (2R,3S)-3-Isopropylmalate + NAD+ <=> 4-Methyl-2-oxopentanoate + CO2 + NADH + H+ (R10052, EC 1.1.1.85). Catalysed by 3-isopropylmalate dehydrogenase: leuB.
* L-Aspartate <=> Oxaloacetate. L-Aspartate + 2-Oxoglutarate <=> Oxaloacetate + L-Glutamate (R00355, EC 2.6.1.1). Catalysed by aspartate aminotransferase: VV2_0334.
* L-Aspartate => L-Asparagine. ATP + L-Aspartate + L-Glutamine + H2O <=> AMP + Diphosphate + L-Asparagine + L-Glutamate (R00578, EC 6.3.5.4). Catalysed by asparagine synthase (glutamine-hydrolysing): asnB (VV1_0183).
* L-Glutamate => L-Glutamine. ATP + L-Glutamate + Ammonia <=> ADP + Orthophosphate + L-Glutamine (R00253, EC 6.3.1.2). Catalysed by glutamine synthetase: glnA (VV1_0889).
* L-Glutamine => L-Glutamate. 2 L-Glutamate + NADP+ <=> L-Glutamine + 2-Oxoglutarate + NADPH + H+ (R00114, EC 1.4.1.13). Catalysed by glutamate synthase (NADPH) large chain: VV1_0553, VV1_0555; glutamate synthase (NADPH) small chain: VV1_0554, VV1_0556.
* L-Threonine <=> Glycine. L-Threonine <=> Glycine + Acetaldehyde (R00751, EC 4.1.2.48). Catalysed by threonine aldolase: VV2_0053.
* Glycine <=> L-Serine. 5,10-Methylenetetrahydrofolate + Glycine + H2O <=> Tetrahydrofolate + L-Serine (R00945, EC 2.1.2.1). Catalysed by glycine hydroxymethyltransferase: VV1_0286, VV2_0188.
* L-Serine => Pyruvate. L-Serine <=> Pyruvate + Ammonia (R00220, EC 4.3.1.17, 4.3.1.19). Catalysed by L-serine dehydratase: sdaA (VV1_2260), sdaA (VV2_1677); threonine dehydratase: ilvA.
* 2-Oxoglutarate <=> L-Glutamate. L-Alanine + 2-Oxoglutarate <=> Pyruvate + L-Glutamate (R00258, EC 2.6.1.2). Catalysed by alanine-synthesizing transaminase: VV1_3174.
* (S)-1-Pyrroline-5-carboxylate => L-Proline. L-Proline + NAD+ <=> (S)-1-Pyrroline-5-carboxylate + NADH + H+ (R01248, EC 1.5.1.2). Catalysed by pyrroline-5-carboxylate reductase: proC.
* O-Phospho-L-serine => L-Cysteine. O-Phospho-L-serine + Hydrogen sulfide <=> L-Cysteine + Orthophosphate (R07274, EC 2.5.1.47). Catalysed by cysteine synthase: cysK, VV1_3153.
* L-Phenylalanine => L-Tyrosine. Tetrahydrobiopterin + L-Phenylalanine + Oxygen <=> Dihydrobiopterin + L-Tyrosine + H2O (R01795, EC 1.14.16.1). Catalysed by phenylalanine-4-hydroxylase: phhA (VV2_0455).
* L-Histidinol => L-Histidine. L-Histidinol + 2 NAD+ + H2O <=> L-Histidine + 2 NADH + 2 H+ (R01158, EC 1.1.1.23). Catalysed by histidinol dehydrogenase: VV1_2919.
* L-Leucine <=> 4-Methyl-2-oxopentanoate. L-Leucine + 2-Oxoglutarate <=> 4-Methyl-2-oxopentanoate + L-Glutamate (R01090, EC 2.6.1.42). Catalysed by branched-chain amino acid aminotransferase: ilvE.

[Modules complete in this genome]
* Valine/isoleucine biosynthesis, pyruvate => valine / 2-oxobutanoate => isoleucine (M00019)
* Serine biosynthesis, glycerate-3P => serine (M00020)
* Cysteine biosynthesis, serine => cysteine (M00021)
* Shikimate pathway, phosphoenolpyruvate + erythrose-4P => chorismate (M00022)
* Tryptophan biosynthesis, chorismate => tryptophan (M00023)
* Phenylalanine biosynthesis, chorismate => phenylpyruvate => phenylalanine (M00024)
* Tyrosine biosynthesis, chorismate => HPP => tyrosine (M00025)
* Histidine biosynthesis, PRPP => histidine (M00026)
* Ornithine biosynthesis, glutamate => ornithine (M00028)
* Citrate cycle, first carbon oxidation, oxaloacetate => 2-oxoglutarate (M00010)
* Glycolysis, core module involving three-carbon compounds (M00002)
* PRPP biosynthesis, ribose-5P => PRPP (M00005)
* Pentose phosphate pathway, non-oxidative phase, fructose-6P => ribose-5P (M00007)
* Proline biosynthesis, glutamate => proline (M00015)
* Lysine biosynthesis, succinyl-DAP pathway, aspartate => lysine (M00016)
* Methionine biosynthesis, aspartate => homoserine => methionine (M00017)
* Threonine biosynthesis, aspartate => homoserine => threonine (M00018)
* Isoleucine biosynthesis, threonine => 2-oxobutanoate => isoleucine (M00570)
* Leucine biosynthesis, 2-oxoisovalerate => 2-oxoisocaproate (M00432)
* Arginine biosynthesis, ornithine => arginine (M00844)
